1906168.0 (lanl/friendlyNets): Valine, leucine and isoleucine biosynthesis
Organism: Candidatus Gastranaerophilales bacterium MH_37
13 reactions and 9 genes.
The model file names no subsystems; reactions are grouped by the subsystem or pathway that their identifiers have in BiGG, VMH, KEGG or MetaCyc, so a group may be only a fragment of its pathway.

- H2O + Acetyl-CoA + 3-Methyl-2-oxobutanoate => 2-Isopropylmalate + CoA + H+ in the cytosol. acetyl-CoA:3-methyl-2-oxobutanoate C-acetyltransferase (thioester-hydrolysing, carboxymethyl-forming) (EC 2.3.3.13, 4.1.3.12), encoded by MCX4274816.1.
- 2-Isopropylmalate <=> H2O + 2-Isopropylmaleate in the cytosol. 2-Isopropylmalate hydro-lyase (EC 4.2.1.33), encoded by (MCX4274457.1 and MCX4275938.1) or MCX4274457.1 or MCX4275938.1.
- 3-Isopropylmalate <=> 2-Isopropylmaleate + H2O in the cytosol. 3-Isopropylmalate hydro-lyase (EC 4.2.1.33), encoded by (MCX4274457.1 and MCX4275938.1) or MCX4274457.1 or MCX4275938.1.
- 2,3-Dihydroxy-3-methylvalerate + NADP <=> (R)-3-Hydroxy-3-methyl-2-oxopentanoate + NADPH + H+ in the cytosol. (R)-2,3-Dihydroxy-3-methylpentanoate:NADP+ oxidoreductase (isomerizing) (EC 1.1.1.86), encoded by MCX4276021.1.
- NAD + 3-Isopropylmalate <=> 2-isopropyl-3-oxosuccinate + NADH + H+ in the cytosol. 3-Isopropylmalate:NAD+ oxidoreductase (EC 1.1.1.85), encoded by MCX4274456.1.
- H+ + 2-isopropyl-3-oxosuccinate => 4MOP + CO2 in the cytosol. 2-Oxo-4-methyl-3-carboxypentanoate decarboxylation, no gene assigned.
- 2,3-Dihydroxy-3-methylvalerate => 3MOP + H2O in the cytosol. (R)-2,3-Dihydroxy-3-methylpentanoate hydro-lyase (EC 4.2.1.9), encoded by MCX4274367.1.
- 2-Oxobutyrate + NADH + CO2 <=> D-erythro-3-Methylmalate + NAD in the cytosol. (2R,3S)-3-methylmalate:NAD+ oxidoreductase (EC 1.1.1.85), encoded by MCX4274456.1.
- NADP + 2,3-Dihydroxy-isovalerate <=> 2-Oxo-3-hydroxyisovalerate + NADPH + H+ in the cytosol. (R)-2,3-Dihydroxy-3-methylbutanoate:NADP+ oxidoreductase (isomerizing) (EC 1.1.1.86), encoded by MCX4276021.1.
- L-Alanine + 3-Methyl-2-oxobutanoate => Pyruvate + L-Valine in the cytosol. L-Valine:pyruvate aminotransferase (EC 2.6.1.66), no gene assigned.
- H2O + Pyruvate + Acetyl-CoA => D-Citramalate + CoA + H+ in the cytosol. rxn05109 (EC 2.3.1.182), encoded by MCX4274900.1.
- Pyruvate + H+ + 2-Oxobutyrate => 2-Aceto-2-hydroxybutanoate + CO2 in the cytosol. pyruvate:2-oxobutanoate acetaldehydetransferase (decarboxylating) (EC 2.2.1.6), encoded by MCX4274774.1 or MCX4274775.1.
- 2-Aceto-2-hydroxybutanoate => (R)-3-Hydroxy-3-methyl-2-oxopentanoate in the cytosol. (S)-2-Aceto-2-hydroxybutanoate:NADP+ oxidoreductase (isomerizing) (EC 1.1.1.86, 5.4.99.3), no gene assigned.

Genes: MCX4274816.1, MCX4276021.1, MCX4274457.1, MCX4275938.1, MCX4274456.1, MCX4274367.1, MCX4274900.1, MCX4274774.1, MCX4274775.1